Lactobacillus paracasei subsp. paracasei Lpp228 (Tjmoutinho/Lactobacillus): Atrazine degradation
Organism: Lacticaseibacillus paracasei subsp. paracasei Lpp228
4 reactions and 2 genes.
The model file names no subsystems; reactions are grouped by the subsystem or pathway that their identifiers have in BiGG, VMH, KEGG or MetaCyc, so a group may be only a fragment of its pathway.

1. rxn04779 (rxn04779_c), EC 3.5.4.-
   H2O + H+ + Cyromazine <-> NH3 + N-Cyclopropylammeline  (cytosol)
   Genes: 1256205_._3_._peg_._1749

2. rxn04780 (rxn04780_c), EC 3.5.4.-
   H2O + H+ + N-Cyclopropylammeline <-> NH3 + N-Cyclopropylammelide  (cytosol)
   Genes: 1256205_._3_._peg_._1749

3. rxn04781 (rxn04781_c), EC 3.5.4.-
   H2O + H+ + N-Cyclopropylammelide <-> Cyanuric acid + Cyclopropylamine  (cytosol)
   Genes: 1256205_._3_._peg_._1749

4. biuret amidohydrolase (rxn03849_c), EC 3.5.1.84
   H2O + Biuret <-> NH3 + Allophanate  (cytosol)
   Genes: 1256205_._3_._peg_._2216